MetaCyc:chorismate biosynthesis from 3-dehydroquinate in an organism or community that the file does not name
Subsystem of Model Exported from COBRA Toolbox (emilpaulitz/PCM), a genome-scale metabolic model of an organism or community that the file does not name. It holds 9 reactions and 4 genes.

reaction | equation | compartment | EC | gene rule | PMID
5-O-(1-Carboxyvinyl)-3-phosphoshikimate phosphate-lyase (chorismate-forming) | 5-Enolpyruvyl-shikimate-3-phosphate + 12.5632 prot_G00031 → Orthophosphate + Chorismate | chloroplast | 4.2.3.5 | ATws_4_1G45230 | -
shikimate:NADP+ 3-oxidoreductase | NADPH + H+, proton + 3-Dehydroshikimate + 0.046345 prot_G00841 → NADP+ + Shikimate | chloroplast | 1.1.1.25, 1.1.1.282 | ATws_4_3G15610 | -
SA kinase | Adenosine 5-triphosphate + Shikimate + 0.447296 prot_standard → Adenosine 5-diphosphate + H+, proton + Shikimate 3-phosphate | chloroplast | 2.7.1.71 | - | -
phosphoenolpyruvate:3-phosphoshikimate 5-O-(1-carboxyvinyl)-transferase | Phosphoenolpyruvate + Shikimate 3-phosphate + 0.128914 prot_G00366 → Orthophosphate + 5-Enolpyruvyl-shikimate-3-phosphate | chloroplast | 2.5.1.19 | ATws_4_1G45240 | -
phosphoenolpyruvate:3-phosphoshikimate 5-O-(1-carboxyvinyl)-transferase (reversible) | Orthophosphate + 5-Enolpyruvyl-shikimate-3-phosphate + 0.128914 prot_G00366 → Phosphoenolpyruvate + Shikimate 3-phosphate | chloroplast | 2.5.1.19 | ATws_4_1G45240 | -
phosphoenolpyruvate:3-phosphoshikimate 5-O-(1-carboxyvinyl)-transferase | Phosphoenolpyruvate + Shikimate 3-phosphate + 0.128731 prot_G00458 → Orthophosphate + 5-Enolpyruvyl-shikimate-3-phosphate | chloroplast | 2.5.1.19 | ATws_4_2G43840 | -
phosphoenolpyruvate:3-phosphoshikimate 5-O-(1-carboxyvinyl)-transferase (reversible) | Orthophosphate + 5-Enolpyruvyl-shikimate-3-phosphate + 0.128731 prot_G00458 → Phosphoenolpyruvate + Shikimate 3-phosphate | chloroplast | 2.5.1.19 | ATws_4_2G43840 | -
3-dehydroquinate hydro-lyase | 3-Dehydroquinate + 0.0491855 prot_G00841 → H2O, water + 3-Dehydroshikimate | chloroplast | 4.2.1.10 | ATws_4_3G15610 | -
3-dehydroquinate hydro-lyase (reversible) | H2O, water + 3-Dehydroshikimate + 0.0491855 prot_G00841 → 3-Dehydroquinate | chloroplast | 4.2.1.10 | ATws_4_3G15610 | -

Genes: ATws_4_1G45230, ATws_4_3G15610, ATws_4_1G45240, ATws_4_2G43840